Sphingolipid metabolism in Lentilactobacillus rapi DSM 19907 = JCM 15042
Subsystem of Lactobacillus rapi DSM 19907 = JCM 15042 (Tjmoutinho/Lactobacillus), a genome-scale metabolic model of Lentilactobacillus rapi DSM 19907 = JCM 15042. It holds 3 reactions and 6 genes.
The model file names no subsystems; reactions are grouped by the subsystem or pathway that their identifiers have in BiGG, VMH, KEGG or MetaCyc, so a group may be only a fragment of its pathway.

reaction | equation | compartment | EC | gene rule | PMID
rxn11567_c: beta-D-Galactosyl-1,4-beta-D-glucosylceramide galactohydrolase | H2O + LacCer <=> Galactose + Glucocerebroside | cytosol | 3.2.1.23 | 1423795_._4_._peg_._3562 | -
rxn02409_c: beta-D-Galactosyl-1,4-beta-D-glucosylceramide galactohydrolase | H2O + LacCer <=> beta D-Galactose + Glucocerebroside | cytosol | 3.2.1.23 | 1423795_._4_._peg_._3562 | -
rxn02821_c: Acylneuraminyl hydrolase | Neu5Ac + Cerebroside <=> H2O + GM4 | cytosol | 3.2.1.18 | 1423795_._4_._peg_._1757 or 1423795_._4_._peg_._1758 or 1423795_._4_._peg_._2568 or 1423795_._4_._peg_._2569 or 1423795_._4_._peg_._3561 | -

Genes: 1423795_._4_._peg_._3562, 1423795_._4_._peg_._1757, 1423795_._4_._peg_._1758, 1423795_._4_._peg_._2568, 1423795_._4_._peg_._2569, 1423795_._4_._peg_._3561